iECD_1391 (hscotthinton/COBRA-Matlab_Metabolic_Modeling_Course): Glycine and Serine Metabolism
Organism: an organism or community that the file does not name
14 reactions and 14 genes.

- NADP+ + D-Serine <-> NADPH + 2-Aminomalonate semialdehyde + H+ in the cytoplasm. D-serine dehydrogenase, encoded by ECD_01498.
- NADP+ + L-Serine <-> H+ + NADPH + 2-Aminomalonate semialdehyde in the cytoplasm. L-serine dehydrogenase (EC 1.1.1.276), encoded by ECD_01498.
- (R)-Glycerate + ATP -> H+ + ADP + D-Glycerate 2-phosphate in the cytoplasm. glycerate kinase (EC 2.7.1.165, 2.7.1.31), encoded by ECD_02989.
- N-Methyltryptophan + H2O + O2 -> L-Tryptophan + Formaldehyde + Hydrogen peroxide in the cytoplasm. N-methyltryptophan oxidase (EC 1.5.3.2), encoded by ECD_01055.
- 3-Phospho-D-glycerate + NAD+ -> 3-Phosphohydroxypyruvate + NADH + H+ in the cytoplasm. phosphoglycerate dehydrogenase (EC 1.1.1.95), encoded by ECD_02744.
- 3-Phosphohydroxypyruvate + L-Glutamate -> 2-Oxoglutarate + O-Phospho-L-serine in the cytoplasm. phosphoserine transaminase (EC 2.6.1.52), encoded by ECD_00911.
- O-Phospho-L-serine + H2O -> Phosphate + L-Serine in the cytoplasm. phosphoserine phosphatase (L-serine) (EC 3.1.3.3), encoded by ECD_04264.
- 5,6,7,8-Tetrahydrofolate + L-Serine <-> 5,10-Methylenetetrahydrofolate + H2O + Glycine in the cytoplasm. glycine hydroxymethyltransferase, reversible (EC 2.1.2.1), encoded by ECD_02443.
- Acetyl-CoA + Glycine <-> CoA + L-2-Amino-3-oxobutanoate in the cytoplasm. glycine C-acetyltransferase (EC 2.3.1.29, 2.3.1.37), encoded by ECD_03475.
- L-Serine -> Pyruvate + Ammonium in the cytoplasm. L-serine deaminase (EC 4.3.1.15, 4.3.1.17, 4.3.1.19), encoded by ECD_02979 or ECD_01784 or ECD_01784 or ECD_03592.
- O-Phospho-L-serine + H2O -> Phosphate + L-Serine in the periplasm. phospho-L-serine phosphatase (periplasmic) (EC 3.1.3.3), encoded by ECD_03927.
- H2O + O2 + Sarcosine -> Glycine + Formaldehyde + Hydrogen peroxide in the cytoplasm. sarcosine oxidase (EC 1.5.3.1), encoded by ECD_01055.
- D-Serine -> Pyruvate + Ammonium in the cytoplasm. D-serine deaminase (EC 4.3.1.18), encoded by ECD_02276.
- NAD+ + L-Threonine -> L-2-Amino-3-oxobutanoate + NADH + H+ in the cytoplasm. L-threonine dehydrogenase (EC 1.1.1.103), encoded by ECD_03474.

Genes: ECD_01498, ECD_02443, ECD_03475, ECD_02989, ECD_01055, ECD_02744, ECD_00911, ECD_04264, ECD_03927, ECD_02276, ECD_02979, ECD_01784, ECD_03592, ECD_03474